One subsystem of Path2Models BMID000000142625, a genome-scale metabolic model of Staphylococcus aureus (strain TW20 / 0582): 12 reactions and 18 genes.
The model assigns no subsystems; reactions are grouped by the KEGG pathway of their KEGG reaction, so a group may be only a fragment of its pathway. Arrows are two-way because the pipeline did not curate directions.

1. Acetyl-CoA:acetyl-CoA C-acetyltransferase, EC 2.3.1.16, 2.3.1.9
   CoA + acetoacetyl-CoA(4-) <=> 2 acetyl-CoA(4-)  (intracellular)
   Genes: SATW20_04220 or SATW20_06450

2. Acetyl-CoA:carbon-dioxide ligase (ADP-forming), EC 6.4.1.2
   H(+) + malonyl-CoA(5-) + ADP + phosphate <=> acetyl-CoA(4-) + ATP + bicarbonate  (intracellular)
   Genes: SATW20_15230 or SATW20_15240 or SATW20_16010 or SATW20_16020 or SATW20_16910 or SATW20_16920

3. beta-alanine:2-oxoglutarate aminotransferase, EC 2.6.1.19, 2.6.1.55
   3-oxopropanoate + L-glutamate <=> beta-alanine zwitterion + 2-oxoglutarate  (intracellular)
   Genes: SATW20_27430

4. L-Alanine:3-oxopropanoate aminotransferase, EC 2.6.1.18
   3-oxopropanoate + L-alanine zwitterion <=> beta-alanine zwitterion + pyruvate  (intracellular)
   Genes: SATW20_27430

5. ATP:propanoate adenylyltransferase, EC 2.8.3.1, 6.2.1.1, 6.2.1.17
   H(+) + ATP + propionate <=> diphosphate(3-) + propanoyl-AMP(1-)  (intracellular)
   Genes: SATW20_17230 or SATW20_27470

6. Propionyladenylate:CoA propionyltransferase, EC 6.2.1.1, 6.2.1.17
   H(+) + AMP + propionyl-CoA(4-) <=> CoA + propanoyl-AMP(1-)  (intracellular)
   Genes: SATW20_17230 or SATW20_27470

7. ATP:propanoate phosphotransferase, EC 2.7.2.1, 2.7.2.15
   ATP + propionate <=> propanoyl phosphate + ADP  (intracellular)
   Genes: SATW20_17020

8. propanoyl-CoA:phosphate propanoyltransferase, EC 2.3.1.8, 2.3.1.n10
   CoA + propanoyl phosphate <=> propionyl-CoA(4-) + phosphate  (intracellular)
   Genes: SATW20_06570

9. propanoyl-CoA:formate C-propanoyltransferase, EC 2.3.1.54
   formate + propionyl-CoA(4-) <=> CoA + 2-oxobutanoate  (intracellular)
   Genes: SATW20_02260

10. 2-Hydroxybutyrate:NAD+ oxidoreductase, EC 1.1.1.27
   H(+) + NADH(2-) + 2-oxobutanoate <=> 2-hydroxybutyrate + NAD(+)  (intracellular)
   Genes: SATW20_02430 or SATW20_27410

11. Succinate:CoA ligase (ADP-forming), EC 6.2.1.4, 6.2.1.5
   ADP + phosphate + succinyl-CoA(5-) <=> CoA + succinate(2-) + ATP  (intracellular)
   Genes: SATW20_12390 or SATW20_12400

12. Succinate:CoA ligase (GDP-forming), EC 6.2.1.4
   H(+) + CoA + succinate(2-) + GTP <=> GDP(2-) + phosphate + succinyl-CoA(5-)  (intracellular)
   Genes: SATW20_12390 or SATW20_12400

Subsystem: Propanoate metabolism